Cardiolipin Biosynthesis CL(16:0/18:1(11Z)/18:3(9Z,12Z,15Z)/18:3(9Z,12Z,15Z)) (SMP0098531, PW099554)

Organism: Drosophila melanogaster
Category: Metabolic

Reactions:
1. NADH + Dihydroxyacetone phosphate + Hydrogen Ion => NAD + Glycerol 3-phosphate; enzyme: Glycerol-3-phosphate dehydrogenase [NAD(+)], cytoplasmic (Gpdh)
2. Palmityl-CoA + Glycerol 3-phosphate => Coenzyme A + LPA(16:0/0:0); enzyme: BcDNA.GH07066 (mino)
3. LPA(16:0/0:0) + cis-Vaccenoyl-CoA => Coenzyme A + PA(16:0/18:1(11Z)); enzyme: 1-acyl-sn-glycerol-3-phosphate acyltransferase (Agpat1)
4. Transport: PA(16:0/18:1(11Z)) [Mitochondrial Outer Membrane] => PA(16:0/18:1(11Z)) [Mitochondrial Inner Membrane]
5. Cytidine triphosphate + PA(16:0/18:1(11Z)) => CDP-DG(16:0/18:1(11Z)) + Pyrophosphate; enzyme: Phosphatidate cytidylyltransferase (CdsA-RA); EC 2.7.7.41
6. CDP-DG(16:0/18:1(11Z)) + Glycerol 3-phosphate => Cytidine monophosphate + PGP(16:0/18:1(11Z)); enzyme: CDP-diacylglycerol--glycerol-3-phosphate 3-phosphatidyltransferase (PL D); EC 2.7.8.5
7. Water + PGP(16:0/18:1(11Z)) => PG(16:0/18:1(11Z)) + Phosphate; enzyme: Phosphatidylglycerophosphatase and protein-tyrosine phosphatase 1 (PTPMT1)
8. CDP-DG(18:3(9Z,12Z,15Z)/18:3(9Z,12Z,15Z)) + PG(16:0/18:1(11Z)) => Cytidine monophosphate + CL(16:0/18:1(11Z)/18:3(9Z,12Z,15Z)/18:3(9Z,12Z,15Z)); enzyme: Probable cardiolipin synthase (CMP-forming) (CLS)

Linked pathways:
Glycolysis via Dihydroxyacetone phosphate

Proteins:
Phosphatidate cytidylyltransferase (CdsA-RA, B6IDT4); BcDNA.GH07066 (mino, Q9Y137); 1-acyl-sn-glycerol-3-phosphate acyltransferase (Agpat1, Q9VYJ4); Glycerol-3-phosphate dehydrogenase [NAD(+)], cytoplasmic (Gpdh, Q9VML0); CDP-diacylglycerol--glycerol-3-phosphate 3-phosphatidyltransferase (PL D, Q9VE36); Phosphatidylglycerophosphatase and protein-tyrosine phosphatase 1 (PTPMT1, Q9VCI6); Probable cardiolipin synthase (CMP-forming) (CLS, Q9VBN4)

Metabolites:
CDP-DG(16:0/18:1(11Z)); CDP-DG(18:3(9Z,12Z,15Z)/18:3(9Z,12Z,15Z)); CL(16:0/18:1(11Z)/18:3(9Z,12Z,15Z)/18:3(9Z,12Z,15Z)); Coenzyme A; Cytidine monophosphate; Cytidine triphosphate; Dihydroxyacetone phosphate; Glycerol 3-phosphate; Hydrogen Ion; LPA(16:0/0:0); NAD; NADH; PA(16:0/18:1(11Z)); PG(16:0/18:1(11Z)); PGP(16:0/18:1(11Z)); Palmityl-CoA; Phosphate; Pyrophosphate; Water; cis-Vaccenoyl-CoA

Summary:
Cardiolipin (CL) is an important component of the inner mitochondrial membrane where it constitutes about 20% of the total lipid composition. It is essential for the optimal function of numerous enzymes that are involved in mitochondrial energy metabolism (Wikipedia). Cardiolipin biosynthesis occurs mainly in the mitochondria, but there also exists an alternative synthesis route for CDP-diacylglycerol that takes place in the endoplasmic reticulum. This second route may supplement this pathway. All membrane-localized enzymes are coloured dark green in the image. First, dihydroxyacetone phosphate (or glycerone phosphate) from glycolysis is used by the cytosolic enzyme glycerol-3-phosphate dehydrogenase [NAD(+)] to synthesize sn-glycerol 3-phosphate. Second, the mitochondrial outer membrane enzyme glycerol-3-phosphate acyltransferase esterifies an acyl-group to the sn-1 position of sn-glycerol 3-phosphate to form 1-acyl-sn-glycerol 3-phosphate (lysophosphatidic acid or LPA). Third, the enzyme 1-acyl-sn-glycerol-3-phosphate acyltransferase converts LPA into phosphatidic acid (PA or 1,2-diacyl-sn-glycerol 3-phosphate) by esterifying an acyl-group to the sn-2 position of the glycerol backbone. PA is then transferred to the inner mitochondrial membrane to continue cardiolipin synthesis. Fourth, magnesium-dependent phosphatidate cytidylyltransferase catalyzes the conversion of PA into CDP-diacylglycerol. Fifth, CDP-diacylglycerol--glycerol-3-phosphate 3-phosphatidyltransferase synthesizes phosphatidylglycerophosphate (PGP). Sixth, phosphatidylglycerophosphatase and protein-tyrosine phosphatase dephosphorylates PGP to form phosphatidylglycerol (PG). Last, cardiolipin synthase catalyzes the synthesis of cardiolipin by transferring a phosphatidyl group from a second CDP-diacylglycerol to PG. It requires a divalent metal cation cofactor.